Arginine and proline metabolism in an organism or community that the file does not name
Subsystem of Streptococcus_SEED_model (SizheQiu/MetaStLbCom), a genome-scale metabolic model of an organism or community that the file does not name. It holds 16 reactions and 10 genes.
The model file names no subsystems; reactions are grouped by the subsystem or pathway that their identifiers have in BiGG, VMH, KEGG or MetaCyc, so a group may be only a fragment of its pathway.

- ATP + L-Glutamate ⇌ ADP + L-Glutamyl 5-phosphate in the cytosol_0. ATP:L-glutamate 5-phosphotransferase (EC 2.7.2.11), encoded by s2_NODE_26_length_27149_cov_1174.908913_2.
- NADPH + H+ + L-Glutamyl 5-phosphate → NADP + Phosphate + L-Glutamate5-semialdehyde in the cytosol_0. L glutamate 5 semialdehyde NADP plus 5 oxidoreductase phosphorylating (EC 1.2.1.41), encoded by s2_NODE_26_length_27149_cov_1174.908913_3.
- L-Glutamate5-semialdehyde → H2O + H+ + 1-Pyrroline-5-carboxylate in the cytosol_0. L-glutamate 5-semialdehyde dehydratase (spontaneous), encoded by unknown gene.
- NADP + L-Proline ⇌ NADPH + 2 H+ + 1-Pyrroline-5-carboxylate in the cytosol_0. L-Proline:NADP+ 5-oxidoreductase (EC 1.5.1.2), encoded by s1_NODE_66_length_4256_cov_1092.539124_6.
- NAD + L-Proline ⇌ NADH + 2 H+ + 1-Pyrroline-5-carboxylate in the cytosol_0. L-Proline:NAD+ 5-oxidoreductase (EC 1.5.1.2), encoded by s1_NODE_66_length_4256_cov_1092.539124_6.
- L-Glutamate5-semialdehyde + L-Glutamate → Ornithine + 2-Oxoglutarate in the cytosol_0. L-Ornithine:2-oxo-acid aminotransferase (EC 2.6.1.13), encoded by unknown gene.
- L-Glutamate + N-Acetylornithine ⇌ Ornithine + N-Acetyl-L-glutamate in the cytosol_0. N2-Acetyl-L-ornithine:L-glutamate N-acetyltransferase (EC 2.3.1.35), encoded by s1_NODE_4_length_82091_cov_949.544024_66.
- Ornithine + H+ → CO2 + Putrescine in the cytosol_0. L ornithine carboxy lyase putrescine forming (EC 4.1.1.17), encoded by s1_NODE_1_length_157341_cov_1174.456920_146.
- Ornithine + Carbamoylphosphate → Phosphate + H+ + Citrulline in the cytosol_0. Carbamoyl-phosphate:L-ornithine carbamoyltransferase (EC 2.1.3.3), encoded by s1_NODE_5_length_70596_cov_905.489057_26.
- Acetyl-CoA + L-Glutamate → CoA + H+ + N-Acetyl-L-glutamate in the cytosol_0. Acetyl-CoA:L-glutamate N-acetyltransferase (EC 2.3.1.1), encoded by s1_NODE_4_length_82091_cov_949.544024_66.
- H2O + NADP + gamma-glutamyl-gamma-butyraldehyde → NADPH + 2 H+ + gamma-Glutamyl-GABA in the cytosol_0. gamma-glutamyl-gamma aminobutyric acid dehydrogenase (EC 1.2.1.-), encoded by s1_NODE_17_length_39562_cov_878.480866_35.
- H2O + 4-Guanidinobutanamide → NH3 + 4-Guanidinobutanoate in the cytosol_0. 4-Guanidinobutanamide amidohydrolase (EC 3.5.1.4), encoded by s1_NODE_4_length_82091_cov_949.544024_69.
- Carbamoylphosphate + N-Acetylornithine → Phosphate + H+ + N-Acetyl-L-citrulline in the cytosol_0. carbamoyl-phosphate:N2-acetyl-L-ornithine carbamoyltransferase (EC 2.1.3.9), encoded by s1_NODE_35_length_22482_cov_1078.121892_13.
- H2O + NAD + 4-Aminobutanal → NADH + 2 H+ + GABA in the cytosol_0. 4-aminobutanal:NAD+ 1-oxidoreductase (EC 1.2.1.-, 1.2.1.19, 1.2.1.3), encoded by s1_NODE_17_length_39562_cov_878.480866_35.
- H2O + NAD + gamma-glutamyl-gamma-butyraldehyde → NADH + 2 H+ + gamma-Glutamyl-GABA in the cytosol_0. rxn05126 (EC 1.2.1.-), encoded by s1_NODE_17_length_39562_cov_878.480866_35.
- NADPH + H+ + n-acetylglutamyl-phosphate → NADP + Phosphate + 2-Acetamido-5-oxopentanoate in the cytosol_0. N acetyl L glutamate 5 semialdehyde NADP plus 5 oxidoreductase phosphrylating (EC 1.2.1.38), encoded by s1_NODE_4_length_82091_cov_949.544024_67.